One subsystem of AGORA2 Salmonella enterica subsp enterica serovar Heidelberg str CFSAN00325, a genome-scale metabolic model of Salmonella enterica subsp enterica serovar Heidelberg str CFSAN00325, version 2.01: 7 reactions and 10 genes.

reaction | equation | compartment | EC | gene rule | PMID
N-acetylglutamate synthase | Acetyl-CoA + L-glutamate => N-acetyl-L-glutamate(2-) + Coenzyme A + proton | cytosol | 2.3.1.1 | 1182167.3.59_1.peg | -
Acetylornithine deacetylase, reversible | N(2)-acetyl-L-ornithine + Water <=> Acetate + Ornithine | cytosol | 3.5.1.14, 3.5.1.16 | 1182167.3.2076.peg or 1182167.3.2368_8.peg or 1182167.3.2950_10.peg | -
ornithine carbamoyltransferase | Carbamoyl phosphate + Ornithine <=> L-citrulline + proton + hydrogenphosphate | cytosol | 2.1.3.3 | 1182167.3.3407_21.peg or 1182167.3.3412_21.peg | -
Ornithine Decarboxylase | proton + Ornithine => Carbon dioxide + Putrescine | cytosol | 4.1.1.17 | CFSAN00325_RS42700 or CFSAN00325_RS43855 | -
Spermidine Synthase | S-Adenosylmethioninamine + Putrescine => 5-Methylthioadenosine + proton + Spermidine | cytosol | 2.5.1.16 | CFSAN00325_RS36840 | -
N-acetyl-g-glutamyl-phosphate reductase | 2-acetamido-5-oxopentanoate + Nicotinamide adenine dinucleotide phosphate + hydrogenphosphate <=> N-acetyl-L-gamma-glutamyl phosphate(3-) + proton + Nicotinamide adenine dinucleotide phosphate - reduced | cytosol | 1.2.1.38 | 1182167.3.2448.peg | -
L-Glutamate 5-Semialdehyde Dehydratase (Spontaneous) | L-Glutamate 5-semialdehyde => 1-Pyrroline-5-carboxylate + Water + proton | cytosol | - | - | -

Genes: 1182167.3.59_1.peg, 1182167.3.2076.peg, 1182167.3.2368_8.peg, 1182167.3.2950_10.peg, 1182167.3.2448.peg, 1182167.3.3407_21.peg, 1182167.3.3412_21.peg, CFSAN00325_RS42700, CFSAN00325_RS43855, CFSAN00325_RS36840

Subsystem: Urea cycle